Nucleotide sugar metabolism in Escherichia coli O104 H4 str Ec11 6006
Subsystem of AGORA2 Escherichia coli O104 H4 str Ec11 6006, a genome-scale metabolic model of Escherichia coli O104 H4 str Ec11 6006, version 2.01. It holds 6 reactions and 11 genes.

- D-Glucose 1-phosphate + GTP + H+ => GDP-glucose + Diphosphate in the cytosol. GTP:alpha-D-glucose-1-phosphate guanylyltransferase, encoded by WP_000011590.1 or BAE67_RS19825.
- CDP-3,6-dideoxy-D-glucose <=> CDP-3,6-dideoxy-D-mannose in the cytosol. CDP-3,6-dideoxy-D-glucose 2-epimerase, encoded by BAE67_RS01390 or BAE67_RS11315.
- ADP + D-Glucose 1-phosphate + H+ <=> ADP alpha-D-glucoside(2-) + phosphate in the cytosol. ADP:glucose-1-phosphate adenylyltransferase, encoded by WP_001090348.1.
- dTTP + D-Glucose 1-phosphate + H+ => dTDP-glucose(2-) + Diphosphate in the cytosol. Glucose-1-Phosphate Thymidylyltransferase (EC 2.7.7.24), encoded by BAE67_RS16770 or BAE67_RS11330. MetaNetX MNXR69063.
- dTDP-glucose(2-) => dTDP-4-dehydro-6-deoxy-alpha-D-glucose(2-) + H2O in the cytosol. DTDPglucose 4, 6-Dehydratase (EC 4.2.1.46), encoded by BAE67_RS11325 or WP_001226604.1. MetaNetX MNXR5009.
- ATP + alpha-D-Ribose 5-phosphate <=> ADP + H+ + D-Ribose 1,5-bisphosphate in the cytosol. ATP:D-ribose-5-phosphate 1-phosphotransferase, encoded by WP_000068079.1 or BAE67_RS22220.

Genes: WP_000011590.1, BAE67_RS19825, BAE67_RS01390, BAE67_RS11315, WP_001090348.1, BAE67_RS16770, BAE67_RS11330, WP_000068079.1, BAE67_RS22220, BAE67_RS11325, WP_001226604.1